beta-Alanine metabolism in Lactiplantibacillus plantarum
Subsystem of Lactobacillus plantarum strain T10 (Tjmoutinho/Lactobacillus), a genome-scale metabolic model of Lactiplantibacillus plantarum. It holds 4 reactions and 4 genes.
The model file names no subsystems; reactions are grouped by the subsystem or pathway that their identifiers have in BiGG, VMH, KEGG or MetaCyc, so a group may be only a fragment of its pathway.

reaction | equation | compartment | EC | gene rule | PMID
N-Acetyl-beta-alanine amidohydrolase | H2O + N-Acetyl-beta-alanine ⇌ Acetate + beta-Alanine | cytosol | 3.5.1.21 | 1590_._327_._peg_._3013 | -
3-aminopropanal:NAD+ oxidoreductase | NADH + 2 H+ + beta-Alanine ⇌ H2O + NAD + 3-Aminopropanal | cytosol | 1.2.1.-, 1.2.1.19, 1.2.1.3 | 1590_._327_._peg_._2381 | -
beta-alanyl-CoA ammonia-lyase (acryloyl-CoA-forming) | beta-Alanyl-CoA ⇌ NH3 + Acrylyl-CoA | cytosol | 4.3.1.6 | 1590_._327_._peg_._1020 | -
L-aspartate 1-carboxy-lyase (beta-alanine-forming) | L-Aspartate + H+ → CO2 + beta-Alanine | cytosol | 4.1.1.11, 4.1.1.15 | 1590_._327_._peg_._2896 | -